One subsystem of Serinicoccus-marinus (paromita98/RECONSTRUCTION-OF-GENOME-SCALE-METABOLIC-MODEL), a genome-scale metabolic model of Serinicoccus marinus: 24 reactions and 5 genes.

- CoA + 3-Oxoadipyl-CoA -> Acetyl-CoA + Succinyl-CoA in the cytosol. Succinyl-CoA:acetyl-CoA C-acyltransferase (EC 2.3.1.9, 2.3.1.16), encoded by NZ_CP043808_1_2551709_2550459 or NZ_CP043808_1_568861_567644. KEGG R00829; MetaNetX MNXR94967.
- Acetyl-CoA + Propionyl-CoA <-> CoA + 2-Methylacetoacetyl-CoA in the cytosol. acetyl-CoA:propanoyl-CoA 2-C-acetyltransferase (EC 2.3.1.9, 2.3.1.16), encoded by NZ_CP043808_1_2551709_2550459 or NZ_CP043808_1_568861_567644. KEGG R00927; MetaNetX MNXR95195.
- Acetyl-CoA + Butyryl-CoA <-> CoA + 3-Oxohexanoyl-CoA in the cytosol. butanoyl-CoA:acetyl-CoA C-butanoyltransferase (EC 2.3.1.9, 2.3.1.16), encoded by NZ_CP043808_1_2551709_2550459 or NZ_CP043808_1_568861_567644. KEGG R01177; MetaNetX MNXR95196.
- Acetyl-CoA + Octanoyl-CoA <-> CoA + 3-Oxodecanoyl-CoA in the cytosol. Octanoyl-CoA:acetyl-CoA C-acyltransferase (EC 2.3.1.9, 2.3.1.16), encoded by NZ_CP043808_1_2551709_2550459 or NZ_CP043808_1_568861_567644. KEGG R03778; MetaNetX MNXR95198.
- Acetyl-CoA + Myristoyl-CoA <-> CoA + 3-Oxopalmitoyl-CoA in the cytosol. myristoyl-CoA:acetylCoA C-myristoyltransferase (EC 2.3.1.9, 2.3.1.16), encoded by NZ_CP043808_1_2551709_2550459 or NZ_CP043808_1_568861_567644. KEGG R03991; MetaNetX MNXR95203.
- Acetyl-CoA + Decanoyl-CoA <-> CoA + 3-Oxododecanoyl-CoA in the cytosol. Decanoyl-CoA:acetyl-CoA C-acyltransferase (EC 2.3.1.9, 2.3.1.16), encoded by NZ_CP043808_1_2551709_2550459 or NZ_CP043808_1_568861_567644. KEGG R04742; MetaNetX MNXR95200.
- Acetyl-CoA + Hexanoyl-CoA <-> CoA + 3-Oxooctanoyl-CoA in the cytosol. Hexanoyl-CoA:acetyl-CoA C-acyltransferase (EC 2.3.1.9, 2.3.1.16), encoded by NZ_CP043808_1_2551709_2550459 or NZ_CP043808_1_568861_567644. KEGG R04747; MetaNetX MNXR109092.
- CoA + Benzoyl acetyl-CoA <-> H+ + Acetyl-CoA + Benzoyl-CoA in the cytosol. rxn03796 (EC 2.3.1.9, 2.3.1.16), encoded by NZ_CP043808_1_2551709_2550459 or NZ_CP043808_1_568861_567644. KEGG R05506; MetaNetX MNXR109642.
- Acetyl-CoA + Acyl-CoA <-> CoA + 3-Oxoacyl-CoA in the cytosol. Acyl-CoA:acetyl-CoA C-acyltransferase (EC 2.3.1.9, 2.3.1.16), encoded by NZ_CP043808_1_2551709_2550459 or NZ_CP043808_1_568861_567644. KEGG R00391; MetaNetX MNXR100928.
- Acetyl-CoA + Lauroyl-CoA <-> CoA + 3-Oxotetradecanoyl-CoA in the cytosol. Lauroyl-CoA:acetyl-CoA C-acyltransferase (EC 2.3.1.9, 2.3.1.16), encoded by NZ_CP043808_1_2551709_2550459 or NZ_CP043808_1_568861_567644. KEGG R03858; MetaNetX MNXR95201.
- Acetyl-CoA + OPC6-CoA <-> CoA + 3-Oxo-OPC8-CoA in the cytosol. rxn07681 (EC 2.3.1.9, 2.3.1.16), encoded by NZ_CP043808_1_2551709_2550459 or NZ_CP043808_1_568861_567644. KEGG R07891; MetaNetX MNXR111474.
- Acetyl-CoA + OPC4-CoA <-> CoA + 3-Oxo-OPC6-CoA in the cytosol. rxn07685 (EC 2.3.1.9, 2.3.1.16), encoded by NZ_CP043808_1_2551709_2550459 or NZ_CP043808_1_568861_567644. KEGG R07895; MetaNetX MNXR111478.
- Acetyl-CoA + (+)-7-Isojasmonic acid CoA <-> CoA + 3-Oxo-OPC4-CoA in the cytosol. rxn07689 (EC 2.3.1.9, 2.3.1.16), encoded by NZ_CP043808_1_2551709_2550459 or NZ_CP043808_1_568861_567644. KEGG R07899; MetaNetX MNXR111482.
- Acetyl-CoA + (4Z,7Z,10Z,13Z,16Z,19Z)-Docosahexaenoyl-CoA <-> CoA + (6Z,9Z,12Z,15Z,18Z,21Z)-3-Oxotetracosahexa-6,9,12,15,18,21-enoyl-CoA in the cytosol. rxn07727 (EC 2.3.1.9, 2.3.1.16), encoded by NZ_CP043808_1_2551709_2550459 or NZ_CP043808_1_568861_567644. KEGG R07937; MetaNetX MNXR111520.
- Acetyl-CoA + (4Z,7Z,10Z,13Z,16Z)-Docosapentaenoyl-CoA <-> CoA + (6Z,9Z,12Z,15Z,18Z)-3-Oxotetracosapenta-6,9,12,15,18-enoyl-CoA in the cytosol. rxn07743 (EC 2.3.1.9, 2.3.1.16), encoded by NZ_CP043808_1_2551709_2550459 or NZ_CP043808_1_568861_567644. KEGG R07953; MetaNetX MNXR111536.
- CoA + 7-Methyl-3-oxo-6-octenoyl-CoA <-> Acetyl-CoA + 5-Methylhex-4-enoyl-CoA in the cytosol. 7-methyl-3-oxo-6-octenoyl-CoA:acetyl-CoA C-acyltransferase (EC 2.3.1.9, 2.3.1.16), encoded by NZ_CP043808_1_2551709_2550459 or NZ_CP043808_1_568861_567644. KEGG R08091; MetaNetX MNXR111670.
- CoA + 5-Methyl-3-oxo-4-hexenoyl-CoA <-> H+ + Acetyl-CoA + Dimethylacryloyl-CoA in the cytosol. 3-methylcrotonyl-CoA:acetyl-CoA C-acyltransferase (EC 2.3.1.9, 2.3.1.16), encoded by NZ_CP043808_1_2551709_2550459 or NZ_CP043808_1_568861_567644. KEGG R08095; MetaNetX MNXR111674.
- CoA + 3alpha,7alpha-Dihydroxy-5beta-24-oxocholestanoyl-CoA -> Propionyl-CoA + Chenodeoxyglycocholoyl-CoA in the cytosol. acetyl-CoA C-acyltransferase, putative / 3-ketoacyl-CoA thiolase, putative (EC 2.3.1.9, 2.3.1.16), encoded by NZ_CP043808_1_2551709_2550459 or NZ_CP043808_1_568861_567644.
- CoA + 3-Oxostearoyl-CoA -> H+ + Acetyl-CoA + Palmitoyl-CoA in the cytosol. 3-ketoacyl-CoA thiolase (EC 2.3.1.9, 2.3.1.16), encoded by NZ_CP043808_1_2551709_2550459 or NZ_CP043808_1_568861_567644.
- O2 + Palmitoyl-CoA -> H2O2 + (2E)-Hexadecenoyl-CoA in the cytosol. acyl-CoA oxidase (hexadecanoyl-CoA), peroxisomal (EC 1.3.3.6), encoded by NZ_CP043808_1_1190269_1189148 or NZ_CP043808_1_2552489_2554324 or NZ_CP043808_1_3218600_3217449.
- H+ + O2 + strcoa -> H2O2 + (2E)-Octadecenoyl-CoA in the cytosol. acyl-CoA oxidase (octadecanoyl-CoA), peroxisomal (EC 1.3.3.6), encoded by NZ_CP043808_1_1190269_1189148 or NZ_CP043808_1_2552489_2554324 or NZ_CP043808_1_3218600_3217449.
- O2 + Myristoyl-CoA -> H2O2 + (2E)-Tetradecenoyl-CoA in the cytosol. acyl-CoA oxidase (EC 1.3.3.6), encoded by NZ_CP043808_1_1190269_1189148 or NZ_CP043808_1_2552489_2554324 or NZ_CP043808_1_3218600_3217449.
- O2 + Lauroyl-CoA -> H2O2 + (2E)-Dodecenoyl-CoA in the cytosol. acyl-CoA oxidase (dodecanoyl-CoA), peroxisomal (EC 1.3.3.6), encoded by NZ_CP043808_1_1190269_1189148 or NZ_CP043808_1_2552489_2554324 or NZ_CP043808_1_3218600_3217449.
- O2 + Decanoyl-CoA -> H2O2 + (2E)-Decenoyl-CoA in the cytosol. acyl-CoA oxidase (decanoyl-CoA), peroxisomal (EC 1.3.3.6), encoded by NZ_CP043808_1_1190269_1189148 or NZ_CP043808_1_2552489_2554324 or NZ_CP043808_1_3218600_3217449.

Subsystem: fatty acid beta-oxidation (peroxisome, yeast)